334413.6 (emmamglass/PATHGENN): Pantothenate and CoA biosynthesis
Organism: Finegoldia magna ATCC 29328
9 reactions and 6 genes.
The model file names no subsystems; reactions are grouped by the subsystem or pathway that their identifiers have in BiGG, VMH, KEGG or MetaCyc, so a group may be only a fragment of its pathway.
Gene identifiers with a prefix, such as fma:FMG_1580, appear to be sequence matches in KEGG and can belong to other species.

reaction | equation | compartment | EC | gene rule | PMID
(R)-Pantoate:NADP+ 2-oxidoreductase | Pantoate + NADP <=> 2-Dehydropantoate + NADPH + H+ | cytosol | 1.1.1.169 | fma:FMG_1580 | -
CoA:apo-[acyl-carrier-protein] pantetheinephosphotransferase | apo-ACP + CoA <=> Adenosine 3-5-bisphosphate + ACP | cytosol | 2.7.8.-, 2.7.8.7 | fma:FMG_1196 | -
ATP:pantothenate 4'-phosphotransferase | Pantetheine + ATP <=> Phosphopantetheine + ADP + H+ | cytosol | 2.7.1.33, 2.7.1.34 | fma:FMG_0990 | -
Pantetheine-Phosphate Adenylyltransferase | Phosphopantetheine + ATP => Dephospho-CoA + PPi | cytosol | 2.7.7.3 | fma:FMG_0677 | -
Dephospho-Coa Kinase | ATP + Dephospho-CoA => ADP + CoA + H+ | cytosol | 2.7.1.24 | fma:FMG_0344 | -
ATP:pantothenate 4'-phosphotransferase | PAN + ATP <=> ADP + H+ + 4-phosphopantothenate | cytosol | 2.7.1.33 | fma:FMG_0990 | -
(R)-4'-Phosphopantothenate:L-Cysteine Ligase | 4-phosphopantothenate + CTP + L-Cysteine => PPi + CMP + 2 H+ + (R)-4'-Phosphopantothenoyl-L-cysteine | cytosol | 6.3.2.5 | fma:FMG_0659 | -
N-[(R)-4'-Phosphopantothenoyl]-L-cysteine carboxy-lyase | (R)-4'-Phosphopantothenoyl-L-cysteine + H+ => CO2 + Phosphopantetheine | cytosol | 4.1.1.36 | fma:FMG_0659 | -
ATP:pantothenate 4'-phosphotransferase | N-Pantothenoylcysteine + ATP <=> ADP + H+ + (R)-4'-Phosphopantothenoyl-L-cysteine | cytosol | 2.7.1.33 | fma:FMG_0990 | -

Genes: fma:FMG_1580, fma:FMG_0677, fma:FMG_1196, fma:FMG_0344, fma:FMG_0659, fma:FMG_0990